C_difficile_630 (cumbof/muODE): beta-(1,4)-mannan degradation
Organism: an organism or community that the file does not name
3 reactions and 4 genes.

1. D-mannose-6-phosphate aldose-ketose-isomerase, EC 5.3.1.8
   D-mannose-6-phosphate <=> D-fructose-6-phosphate  (cytosol)
   Genes: NC_009089_1_2584 or NC_009089_1_2875
   KEGG R00772; MetaNetX MNXR106679

2. D-Mannose 6-phosphate 1,6-phosphomutase, EC 5.4.2.8
   D-mannose-6-phosphate <=> D-Mannose1-phosphate  (cytosol)
   Genes: NC_009089_1_1624 or NC_009089_1_2876
   KEGG R01818; MetaNetX MNXR101729

3. D-mannose-6-phosphate aldose-ketose-isomerase, EC 5.3.1.8
   D-mannose-6-phosphate <=> 6-O-phosphonato-beta-D-fructofuranose  (cytosol)
   Genes: NC_009089_1_2584 or NC_009089_1_2875

Genes: NC_009089_1_2584, NC_009089_1_2875, NC_009089_1_1624, NC_009089_1_2876